Glycolysis / Gluconeogenesis in Lentilactobacillus farraginis DSM 18382 = JCM 14108
Subsystem of Lactobacillus farraginis DSM 18382 = JCM 14108 (Tjmoutinho/Lactobacillus), a genome-scale metabolic model of Lentilactobacillus farraginis DSM 18382 = JCM 14108. It holds 19 reactions and 29 genes.
The model file names no subsystems; reactions are grouped by the subsystem or pathway that their identifiers have in BiGG, VMH, KEGG or MetaCyc, so a group may be only a fragment of its pathway.

1. ITP:oxaloacetate carboxy-lyase (adding ITP; phosphoenolpyruvate-forming) (rxn00519_c), EC 4.1.1.32
   Oxaloacetate + ITP <-> CO2 + Phosphoenolpyruvate + IDP  (cytosol)
   Genes: 1423743_._5_._peg_._2510

2. ATP:pyruvate 2-O-phosphotransferase (rxn00148_c), EC 2.7.1.40
   ATP + Pyruvate <-> ADP + Phosphoenolpyruvate + H+  (cytosol)
   Genes: 1423743_._5_._peg_._1263

3. 2-phospho-D-glycerate hydro-lyase (phosphoenolpyruvate-forming) (rxn00459_c), EC 4.2.1.11
   2-Phospho-D-glycerate <-> H2O + Phosphoenolpyruvate  (cytosol)
   Genes: 1423743_._5_._peg_._334

4. D-Glyceraldehyde-3-phosphate:NAD+ oxidoreductase(phosphorylating) (rxn00781_c), EC 1.2.1.12, 1.2.1.59
   NAD + Phosphate + Glyceraldehyde3-phosphate <-> NADH + H+ + 1,3-Bisphospho-D-glycerate  (cytosol)
   Genes: 1423743_._5_._peg_._338 or 1423743_._5_._peg_._564

5. ATP:3-phospho-D-glycerate 1-phosphotransferase (rxn01100_c), EC 2.7.2.3
   ATP + 3-Phosphoglycerate <-> ADP + 1,3-Bisphospho-D-glycerate  (cytosol)
   Genes: 1423743_._5_._peg_._337

6. GTP:oxaloacetate carboxy-lyase (adding GTP;phosphoenolpyruvate-forming) (rxn00305_c), EC 4.1.1.32
   Oxaloacetate + GTP -> CO2 + GDP + Phosphoenolpyruvate  (cytosol)
   Genes: 1423743_._5_._peg_._2510

7. (S)-Lactate:NAD+ oxidoreductase (rxn00499_c), EC 1.1.1.27
   NAD + L-Lactate <-> NADH + Pyruvate + H+  (cytosol)
   Genes: (1423743_._5_._peg_._2445 or 1423743_._5_._peg_._2575 or 1423743_._5_._peg_._574 or 1423743_._5_._peg_._92) or (1423743_._5_._peg_._2445 or 1423743_._5_._peg_._2575 or 1423743_._5_._peg_._574 or 1423743_._5_._peg_._92)

8. pyruvate:thiamin diphosphate acetaldehydetransferase (decarboxylating) (rxn00011_c), EC 1.2.4.1, 2.2.1.6, 4.1.1.1
   Pyruvate + TPP + H+ -> CO2 + 2-Hydroxyethyl-ThPP  (cytosol)
   Genes: 1423743_._5_._peg_._1806 or 1423743_._5_._peg_._2003 or (1423743_._5_._peg_._1928 and 1423743_._5_._peg_._1929)

9. 2-(alpha-Hydroxyethyl)thiamine diphosphate:lipoamide (rxn02342_c), EC 1.2.4.1
   Lipoamide + 2-Hydroxyethyl-ThPP <-> TPP + S-Acetyldihydrolipoamide  (cytosol)
   Genes: 1423743_._5_._peg_._1928 and 1423743_._5_._peg_._1929

10. acetyl-CoA:enzyme N6-(dihydrolipoyl)lysine S-acetyltransferase (rxn01871_c), EC 2.3.1.12
   Acetyl-CoA + Dihydrolipoamide <-> CoA + S-Acetyldihydrolipoamide  (cytosol)
   Genes: 1423743_._5_._peg_._1930

11. D-glyceraldehyde-3-phosphate aldose-ketose-isomerase (rxn00747_c), EC 5.3.1.1
   Glyceraldehyde3-phosphate <-> Glycerone-phosphate  (cytosol)
   Genes: 1423743_._5_._peg_._335

12. 2-Phospho-D-glycerate 2,3-phosphomutase (rxn01106_c), EC 5.4.2.1, 5.4.2.11, 5.4.2.12
   2-Phospho-D-glycerate <-> 3-Phosphoglycerate  (cytosol)
   Genes: 1423743_._5_._peg_._1440 or 1423743_._5_._peg_._2214

13. Ethanol:NAD+ oxidoreductase (rxn00543_c), EC 1.1.1.1, 1.1.1.71
   NAD + Ethanol <-> NADH + H+ + Acetaldehyde  (cytosol)
   Genes: (1423743_._5_._peg_._2059 or 1423743_._5_._peg_._341 or 1423743_._5_._peg_._645 or 1423743_._5_._peg_._954) or (1423743_._5_._peg_._2059 or 1423743_._5_._peg_._341 or 1423743_._5_._peg_._645 or 1423743_._5_._peg_._954)

14. Acetaldehyde:NAD+ oxidoreductase (rxn00506_c), EC 1.2.1.3, 1.2.1.5
   H2O + NAD + Acetaldehyde -> NADH + Acetate + 2 H+  (cytosol)
   Genes: 1423743_._5_._peg_._2381

15. alpha-D-Glucose 1-phosphate 1,6-phosphomutase (rxn00704_c), EC 5.4.2.2, 5.4.2.5
   Glucose-1-phosphate <-> D-glucose-6-phosphate  (cytosol)
   Genes: 1423743_._5_._peg_._1851 or 1423743_._5_._peg_._2393

16. alpha-D-Glucose 6-phosphate ketol-isomerase (rxn01977_c), EC 5.1.3.15, 5.3.1.9
   D-glucose-6-phosphate <-> beta-D-Glucose 6-phosphate  (cytosol)
   Genes: 1423743_._5_._peg_._1532

17. beta-D-Glucose 6-phosphate ketol-isomerase (rxn02380_c), EC 5.3.1.9
   beta-D-Glucose 6-phosphate <-> D-fructose-6-phosphate  (cytosol)
   Genes: 1423743_._5_._peg_._1532

18. ATP:beta-D-glucose 6-phosphotransferase (rxn01169_c), EC 2.7.1.1, 2.7.1.2
   ATP + beta-D-Glucose <-> ADP + H+ + beta-D-Glucose 6-phosphate  (cytosol)
   Genes: 1423743_._5_._peg_._974

19. D-glucose 1-epimerase (rxn01171_c), EC 5.1.3.3
   D-Glucose <-> beta-D-Glucose  (cytosol)
   Genes: 1423743_._5_._peg_._1212 or 1423743_._5_._peg_._1823

Genes: 1423743_._5_._peg_._1928, 1423743_._5_._peg_._1929, 1423743_._5_._peg_._2510, 1423743_._5_._peg_._1263, 1423743_._5_._peg_._338, 1423743_._5_._peg_._564, 1423743_._5_._peg_._2381, 1423743_._5_._peg_._1532, 1423743_._5_._peg_._2445, 1423743_._5_._peg_._2575, 1423743_._5_._peg_._574, 1423743_._5_._peg_._92, 1423743_._5_._peg_._335, 1423743_._5_._peg_._1930, 1423743_._5_._peg_._974, 1423743_._5_._peg_._337, 1423743_._5_._peg_._1440, 1423743_._5_._peg_._2214, 1423743_._5_._peg_._2059, 1423743_._5_._peg_._341, 1423743_._5_._peg_._645, 1423743_._5_._peg_._954, 1423743_._5_._peg_._1806, 1423743_._5_._peg_._2003, 1423743_._5_._peg_._334, 1423743_._5_._peg_._1851, 1423743_._5_._peg_._2393, 1423743_._5_._peg_._1212, 1423743_._5_._peg_._1823